One subsystem of Path2Models BMID000000141501, a genome-scale metabolic model of Staphylococcus aureus (strain Mu50 / ATCC 700699): 23 reactions and 41 genes.
The model assigns no subsystems; reactions are grouped by the KEGG pathway of their KEGG reaction, so a group may be only a fragment of its pathway. Arrows are two-way because the pipeline did not curate directions.

1. Succinate:CoA ligase (ADP-forming), EC 6.2.1.4, 6.2.1.5
   ADP + phosphate + succinyl-CoA(5-) ⇌ CoA + succinate(2-) + ATP  (intracellular)
   Genes: SAV1245 or SAV1246

2. Succinate:(acceptor) oxidoreductase, EC 1.3.5.1, 1.3.99.1
   H(+) + succinate(2-) + FAD ⇌ H(+) + FADH2 + fumarate(2-)  (intracellular)
   Genes: SAV1147 or SAV1148 or SAV1149

3. (S)-malate hydro-lyase (fumarate-forming), EC 4.2.1.2
   H2O + fumarate(2-) ⇌ (S)-malate  (intracellular)
   Genes: SAV1851

4. succinyl-CoA:malate CoA-transferase, EC 2.8.3.-
   succinyl-CoA(5-) + (S)-malate ⇌ (S)-malyl-CoA + succinate(2-)  (intracellular)
   Genes: SAV1245 or SAV1246

5. isocitrate hydro-lyase (cis-aconitate-forming), EC 4.2.1.3
   H2O + cis-aconitate(3-) ⇌ isocitrate(3-)  (intracellular)
   Genes: SAV1350

6. Isocitrate:NADP+ oxidoreductase (decarboxylating), EC 1.1.1.42
   CO(2) + 2-oxoglutarate + NADPH ⇌ NADP(+) + isocitrate(3-)  (intracellular)
   Genes: SAV1694

7. 5,10-methylenetetrahydrofolate:NADP+ oxidoreductase, EC 1.5.1.5
   (6R)-5,10-methylenetetrahydrofolate + NADP(+) ⇌ (6R)-5,10-methenyltetrahydrofolate + NADPH  (intracellular)
   Genes: SAV1063

8. 5,10-Methenyltetrahydrofolate 5-hydrolase (decyclizing), EC 3.5.4.9, 6.3.4.3
   H2O + (6R)-5,10-methenyltetrahydrofolate ⇌ H(+) + 10-formyltetrahydrofolate(2-)  (intracellular)
   Genes: SAV1063

9. Formate:tetrahydrofolate ligase (ADP-forming), EC 3.5.4.9, 6.3.4.3
   ATP + formate + (6S)-5,6,7,8-tetrahydrofolate ⇌ 10-formyltetrahydrofolate(2-) + ADP + phosphate  (intracellular)
   Genes: SAV1732 or SAV1072 or SAV1073

10. formate:NADP+ oxidoreductase, EC 1.2.1.2, 1.2.1.43
   formate + NADP(+) ⇌ CO(2) + NADPH  (intracellular)
   Genes: SAV0177 or SAV2309

11. 2-oxoglutarate:ferredoxin oxidoreductase (decarboxylating), EC 1.2.7.3
   2 H(+) + CO(2) + 2 reduced ferredoxin + succinyl-CoA(5-) ⇌ CoA + 2 oxidized ferredoxin + 2-oxoglutarate  (intracellular)
   Genes: SAV1289 or SAV1290 or SAV1096 or SAV1412 or SAV1413 or SAV1518

12. pyruvate:ferredoxin 2-oxidoreductase (CoA-acetylating), EC 1.2.7.-, 1.2.7.1
   H(+) + CO(2) + reduced ferredoxin + acetyl-CoA(4-) ⇌ CoA + oxidized ferredoxin + pyruvate  (intracellular)
   Genes: SAV0226 or SAV1093 or SAV1094 or SAV1095 or SAV1096 or SAV1518

13. Pyruvate:carbon-dioxide ligase (ADP-forming), EC 6.4.1.1
   pyruvate + ATP + bicarbonate ⇌ H(+) + oxaloacetate + ADP + phosphate  (intracellular)
   Genes: SAV1114

14. acetyl-CoA:oxaloacetate C-acetyltransferase [(pro-S)-carboxymethyl-forming, ADP-phosphorylating], EC 2.3.3.8, 4.1.3.6
   CoA + citrate + ATP ⇌ acetyl-CoA(4-) + oxaloacetate + ADP + phosphate  (intracellular)
   Genes: SAV1695

15. Acetate:CoA ligase (AMP-forming), EC 6.2.1.1
   diphosphate(3-) + AMP + acetyl-CoA(4-) ⇌ CoA + acetate + ATP  (intracellular)
   Genes: SAV1733 or SAV2609

16. ATP:acetate phosphotransferase, EC 2.7.2.1, 2.7.2.15
   acetyl phosphate(2-) + ADP ⇌ acetate + ATP  (intracellular)
   Genes: SAV1711

17. Acetyl-CoA:acetyl-CoA C-acetyltransferase, EC 2.3.1.16, 2.3.1.9
   CoA + acetoacetyl-CoA(4-) ⇌ 2 acetyl-CoA(4-)  (intracellular)
   Genes: SAV0354 or SAV0576

18. acetyl-CoA:phosphate acetyltransferase, EC 2.3.1.8
   CoA + acetyl phosphate(2-) ⇌ acetyl-CoA(4-) + phosphate  (intracellular)
   Genes: SAV0588

19. Acetyl-CoA:carbon-dioxide ligase (ADP-forming), EC 6.4.1.2
   H(+) + malonyl-CoA(5-) + ADP + phosphate ⇌ acetyl-CoA(4-) + ATP + bicarbonate  (intracellular)
   Genes: SAV1526 or SAV1527 or SAV1606 or SAV1607 or SAV1700 or SAV1701

20. phosphate:oxaloacetate carboxy-lyase (adding phosphate;phosphoenolpyruvate-forming), EC 4.1.1.31
   H(+) + oxaloacetate + phosphate ⇌ CO(2) + H2O + phosphoenolpyruvate  (intracellular)
   Genes: SAV1791

21. ATP:pyruvate,water phosphotransferase, EC 2.7.9.2
   H2O + pyruvate + ATP ⇌ 2 H(+) + AMP + phosphoenolpyruvate + phosphate  (intracellular)
   Genes: SAV1697

22. citrate hydro-lyase (cis-aconitate-forming), EC 4.2.1.3, 4.2.1.4
   H2O + cis-aconitate(3-) ⇌ citrate  (intracellular)
   Genes: SAV1350

23. (S)-3-Hydroxybutanoyl-CoA:NAD+ oxidoreductase, EC 1.1.1.157, 1.1.1.211, 1.1.1.35
   H(+) + NADH(2-) + acetoacetyl-CoA(4-) ⇌ (S)-3-hydroxybutanoyl-CoA(4-) + NAD(+)  (intracellular)
   Genes: SAV0232

Genes: SAV1733, SAV2609, SAV1289, SAV1290, SAV1096, SAV1412, SAV1413, SAV1518, SAV1245, SAV1246, SAV1851, SAV1350, SAV1114, SAV0232, SAV0354, SAV0576, SAV0588, SAV1711, SAV1694, SAV1526, SAV1527, SAV1606, SAV1607, SAV1700, SAV1701, SAV1147, SAV1148, SAV1149, SAV1063, SAV1732, SAV1072, SAV1073, SAV0226, SAV1093, SAV1094, SAV1095, SAV1695, SAV1791, SAV1697, SAV0177, SAV2309

Subsystem: Carbon fixation pathways in prokaryotes